One subsystem of 1496.6058.PATRIC.KEGGprot.bhi (csbl/cdifficile_diet_interactions), a genome-scale metabolic model of an organism or community that the file does not name: 59 reactions and 55 genes.
The model file names no subsystems; reactions are grouped by the subsystem or pathway that their identifiers have in BiGG, VMH, KEGG or MetaCyc, so a group may be only a fragment of its pathway.
Gene identifiers with a prefix, such as cdf:CD630_23560, appear to be sequence matches in KEGG and can belong to other species.

1. Thioredoxin Reductase (Nadph), EC 1.6.4.5, 1.8.1.9
   trdox + NADPH + H+ ⇌ trdrd + NADP  (cytosol)
   Genes: cdf:CD630_23560 or mcht:MCHIJ_41150 or pdc:CDIF630_01876 or mkr:MKOR_10210 or cdf:CD630_21170 or chy:CHY_0560

2. CARBPSYN-RXN, EC 6.3.5.5
   H2CO3 + H2O + 2 ATP + L-Glutamine → Carbamoylphosphate + 2 ADP + Phosphate + L-Glutamate + 2 H+  (cytosol)
   Genes: cdf:CD630_35890 or haxi:HAALTHF_04080n or cdf:CD630_35910 or cdf:CD630_35880 or cdc:CD196_3382

3. 5'-Nucleotidase (Dcmp), EC 3.1.3.-, 3.1.3.5
   dCMP + H2O → Deoxycytidine + Phosphate  (cytosol)
   Genes: orm:HTY61_18995 or cdf:CD630_25370 or caqu:CAQU_08040 or paeh:H70357_07035 or cck:Ccar_23420

4. Deoxycytidine aminohydrolase, EC 3.5.4.14, 3.5.4.5
   H2O + H+ + Deoxycytidine ⇌ NH3 + Deoxyuridine  (cytosol)
   Genes: cdc:CD196_0730 or cdf:CD630_24380

5. deoxyuridine:orthophosphate 2-deoxy-D-ribosyltransferase, EC 2.4.2.1, 2.4.2.23, 2.4.2.3
   Phosphate + Deoxyuridine ⇌ Uracil + deoxyribose-1-phosphate  (cytosol)
   Genes: pdc:CDIF630_01374 or ols:Olsu_1422 or cdc:CD196_1084

6. UMP diphosphorylase, EC 2.4.2.9
   Uracil + PRPP → PPi + H+ + UMP  (cytosol)
   Genes: cdf:CD630_25950 or cdf:CD630_34790

7. Rxnqt-4150, EC 3.1.3.5
   H2O + UMP → Uridine + Phosphate  (cytosol)
   Genes: orm:HTY61_18995 or cdf:CD630_25370 or caqu:CAQU_08040 or paeh:H70357_07035 or cck:Ccar_23420

8. Uridine:Phosphate Alpha-D-Ribosyltransferase, EC 2.4.2.2, 2.4.2.3
   Phosphate + Uridine ⇌ Uracil + Ribose 1-phosphate  (cytosol)
   Genes: pdc:CDIF630_01374 or cdf:CD630_16600

9. Cytidine:orthophosphate alpha-D-ribosyltransferase, EC 2.4.2.2
   Cytosine + Ribose 1-phosphate → Phosphate + Cytidine  (cytosol)
   Genes: pdc:CDIF630_01374 or cdf:CD630_16600

10. dCTP:cytidine 5'-phosphotransferase, EC 2.7.1.48
   dCTP + Cytidine ⇌ dCDP + CMP + H+  (cytosol)
   Genes: cdc:CD196_0498 or ial:IALB_0134

11. dCTP:uridine 5'-phosphotransferase, EC 2.7.1.48
   Uridine + dCTP ⇌ H+ + UMP + dCDP  (cytosol)
   Genes: cdc:CD196_0498 or ial:IALB_0134

12. Ump Kinase, EC 2.7.4.14, 2.7.4.22, 2.7.4.4
   ATP + H+ + UMP ⇌ ADP + UDP  (cytosol)
   Genes: cdf:CD630_21380 or cdc:CD196_1736

13. ITP:uridine 5'-phosphotransferase, EC 2.7.1.48
   ITP + Uridine ⇌ H+ + IDP + UMP  (cytosol)
   Genes: cdc:CD196_0498 or ial:IALB_0134

14. ITP:cytidine 5'-phosphotransferase, EC 2.7.1.48
   ITP + Cytidine ⇌ CMP + H+ + IDP  (cytosol)
   Genes: cdc:CD196_0498 or ial:IALB_0134

15. dUTP:uridine 5'-phosphotransferase, EC 2.7.1.48
   Uridine + dUTP ⇌ dUDP + H+ + UMP  (cytosol)
   Genes: cdc:CD196_0498 or ial:IALB_0134

16. dGTP:uridine 5'-phosphotransferase, EC 2.7.1.48
   dGTP + Uridine ⇌ dGDP + H+ + UMP  (cytosol)
   Genes: cdc:CD196_0498 or ial:IALB_0134

17. GTP:uridine 5'-phosphotransferase, EC 2.7.1.48
   GTP + Uridine ⇌ GDP + H+ + UMP  (cytosol)
   Genes: cdc:CD196_0498 or ial:IALB_0134

18. UTP:uridine 5'-phosphotransferase, EC 2.7.1.48
   UTP + Uridine ⇌ UDP + H+ + UMP  (cytosol)
   Genes: cdc:CD196_0498 or ial:IALB_0134

19. dTTP:uridine 5'-phosphotransferase, EC 2.7.1.48
   Uridine + TTP ⇌ H+ + UMP + dTDP  (cytosol)
   Genes: cdc:CD196_0498 or ial:IALB_0134

20. ATP:uridine 5'-phosphotransferase, EC 2.7.1.48
   ATP + Uridine ⇌ ADP + H+ + UMP  (cytosol)
   Genes: cdc:CD196_0498 or ial:IALB_0134

21. dATP:uridine 5'-phosphotransferase, EC 2.7.1.48
   dATP + Uridine ⇌ H+ + UMP + dADP  (cytosol)
   Genes: cdc:CD196_0498 or ial:IALB_0134

22. dATP:cytidine 5'-phosphotransferase, EC 2.7.1.48
   dATP + Cytidine ⇌ dADP + CMP + H+  (cytosol)
   Genes: cdc:CD196_0498 or ial:IALB_0134

23. dTTP:cytidine 5'-phosphotransferase, EC 2.7.1.48
   TTP + Cytidine ⇌ CMP + H+ + dTDP  (cytosol)
   Genes: cdc:CD196_0498 or ial:IALB_0134

24. Thymidylate Kinase, EC 2.7.4.12, 2.7.4.13, 2.7.4.9
   ATP + H+ + dTMP ⇌ ADP + dTDP  (cytosol)
   Genes: cdf:CD630_35500

25. dGTP:cytidine 5'-phosphotransferase, EC 2.7.1.48
   dGTP + Cytidine ⇌ CMP + H+ + dGDP  (cytosol)
   Genes: cdc:CD196_0498 or ial:IALB_0134

26. dUTP:cytidine 5'-phosphotransferase, EC 2.7.1.48
   dUTP + Cytidine ⇌ CMP + H+ + dUDP  (cytosol)
   Genes: cdc:CD196_0498 or ial:IALB_0134

27. Cytidylate Kinase, EC 2.7.4.14, 2.7.4.25
   ATP + H+ + dCMP ⇌ ADP + dCDP  (cytosol)
   Genes: cdc:CD196_1736

28. UTP:cytidine 5'-phosphotransferase, EC 2.7.1.48
   UTP + Cytidine ⇌ UDP + CMP + H+  (cytosol)
   Genes: cdc:CD196_0498 or ial:IALB_0134

29. ATP:cytidine 5'-phosphotransferase, EC 2.7.1.-, 2.7.1.213, 2.7.1.48
   ATP + Cytidine ⇌ ADP + CMP + H+  (cytosol)
   Genes: cdc:CD196_0498 or ial:IALB_0134

30. GTP:cytidine 5'-phosphotransferase, EC 2.7.1.-, 2.7.1.48
   GTP + Cytidine ⇌ GDP + CMP + H+  (cytosol)
   Genes: cdc:CD196_0498 or ial:IALB_0134

31. Cytidine Deaminase, EC 3.5.4.5
   H2O + H+ + Cytidine ⇌ NH3 + Uridine  (cytosol)
   Genes: cdc:CD196_0730 or cdf:CD630_24380

32. Thymidine:Phosphate Deoxy-Alpha-D-Ribosyltransferase, EC 2.4.2.2, 2.4.2.4
   Phosphate + Thymidine ⇌ deoxyribose-1-phosphate + Thymine  (cytosol)
   Genes: pdc:CDIF630_01374 or cdf:CD630_16600

33. 5-Methylcytosine aminohydrolase, EC 3.5.4.1
   5-Methylcytosine + H2O + H+ ⇌ Thymine + NH3  (cytosol)
   Genes: loki:Lokiarch_40350

34. ATP:deoxyuridine 5'-phosphotransferase, EC 2.7.1.21
   ATP + Deoxyuridine ⇌ ADP + H+ + dUMP  (cytosol)

35. 5'-Nucleotidase (Dump), EC 3.1.3.5
   dUMP + H2O → Deoxyuridine + Phosphate  (cytosol)
   Genes: orm:HTY61_18995 or cdf:CD630_25370 or caqu:CAQU_08040 or paeh:H70357_07035 or cck:Ccar_23420

36. Dcmp Aminohydrolase, EC 3.5.4.12
   H2O + H+ + dCMP ⇌ NH3 + dUMP  (cytosol)
   Genes: cdf:CD630_34770 or cdf:CD630_18990

37. 5,10-Methylenetetrahydrofolate,Nadph:Dump C-Methyltransferase, EC 2.1.1.148
   5-10-Methylenetetrahydrofolate + dUMP + FADH2 ⇌ FAD + Tetrahydrofolate + dTMP  (cytosol)
   Genes: cdf:CD630_00540

38. 5'-nucleotidase (dTMP), EC 3.1.3.35, 3.1.3.5
   dTMP + H2O → Thymidine + Phosphate  (cytosol)
   Genes: orm:HTY61_18995 or cdf:CD630_25370 or caqu:CAQU_08040 or paeh:H70357_07035 or cck:Ccar_23420

39. Cytidine-5'-Monophosphate Phosphohydrolase, EC 3.1.3.5, 3.1.3.91
   CMP + H2O → Cytidine + Phosphate  (cytosol)
   Genes: orm:HTY61_18995 or cdf:CD630_25370 or caqu:CAQU_08040 or paeh:H70357_07035 or cck:Ccar_23420

40. Dihydroorotase, EC 3.5.2.3
   N-Carbamoyl-L-aspartate + H+ ⇌ H2O + S-Dihydroorotate  (cytosol)
   Genes: cdc:CD196_3456 or cdc:CD196_1398 or ful:C4N20_09200

41. (S)-Dihydroorotate:Nad+ Oxidoreductase, EC 1.3.1.14, 1.3.3.2
   S-Dihydroorotate + NAD ⇌ Orotate + NADH + H+  (cytosol)
   Genes: abi:Aboo_0832 or cdf:CD630_01860 or roc:HF520_15120 or tsu:Tresu_2513

42. OPRT, EC 2.4.2.10
   PPi + H+ + Orotidylic acid ⇌ PRPP + Orotate  (cytosol)
   Genes: cdf:CD630_01870

43. Dihydroorotate Dehydrogenase (Ambiguous), EC 1.3.3.1, 1.3.98.1
   O2 + S-Dihydroorotate → H2O2 + Orotate  (cytosol)
   Genes: cdc:CD196_1941

44. Dihydropyrimidinase, EC 3.5.2.2
   Hydrouracil + H2O ⇌ 3-Ureidopropanoate + H+  (cytosol)
   Genes: cdf:CD630_20830 or cdf:CD630_31780

45. Beta-ureidopropionase, EC 3.5.1.6
   H2O + 2 H+ + 3-Ureidopropanoate → CO2 + NH3 + beta-Alanine  (cytosol)
   Genes: rge:RGE_10000

46. 5,6-Dihydrothymine amidohydrolase, EC 3.5.2.2
   Dihydrothymine + H2O ⇌ 3-Ureidoisobutyrate + H+  (cytosol)
   Genes: cdf:CD630_20830 or cdf:CD630_31780

47. 3-Ureidoisobutyrate amidohydrolase, EC 3.5.1.6
   H2O + 2 H+ + 3-Ureidoisobutyrate → L-3-Amino-isobutyrate + CO2 + NH3  (cytosol)
   Genes: rge:RGE_10000

48. Dutp Pyrophosphatase, EC 3.6.1.19, 3.6.1.23
   dUTP + H2O → PPi + 2 H+ + dUMP  (cytosol)
   Genes: cst:CLOST_0588 or cdf:CD630_24030 or ntr:B0W44_04475 or fat:DVK85_12320

49. ODCase, EC 4.1.1.23
   Orotidylic acid + H+ → CO2 + UMP  (cytosol)
   Genes: cdf:CD630_35920

50. 2',3'-Cyclic UMP 3'-nucleotidohydrolase, EC 3.1.4.16
   2',3'-Cyclic UMP + H2O ⇌ 3'-UMP + H+  (cytosol)
   Genes: psor:RSJ16_04590 or psor:RSJ16_04585 or cck:Ccar_23420

51. 3'-nucleotidase (3'-UMP), EC 3.1.3.6
   H2O + 3'-UMP → Phosphate + Uridine  (cytosol)
   Genes: psor:RSJ16_04590 or psor:RSJ16_04585 or cck:Ccar_23420

52. 2',3'-Cyclic CMP 3'-nucleotidohydrolase, EC 3.1.4.16
   2',3'-Cyclic CMP + H2O ⇌ 3'-CMP + H+  (cytosol)
   Genes: psor:RSJ16_04590 or psor:RSJ16_04585 or cck:Ccar_23420

53. 3'-nucleotidase (3'-cMP), EC 3.1.3.6
   H2O + 3'-CMP → Phosphate + Cytidine  (cytosol)
   Genes: psor:RSJ16_04590 or psor:RSJ16_04585 or cck:Ccar_23420

54. 3-Hydroxypropionate:Nadp+ Oxidoreductase, EC 1.1.1.-, 1.1.1.298
   Hydracrylic acid + NADP ⇌ NADPH + H+ + 3-Oxopropanoate  (cytosol)
   Genes: ccun:CCUN_0826

55. P1,P4-Bis(5'-Uridyl)-Tetraphosphate Uridylohydrolase, EC 3.6.1.17
   UppppU + H2O → UTP + H+ + UMP  (cytosol)
   Genes: tth:TT_C1859

56. CTP synthase, EC 6.3.4.2
   UTP + H2O + ATP + L-Glutamine → ADP + Phosphate + L-Glutamate + CTP + 2 H+  (cytosol)
   Genes: hhm:BN341_18130

57. Utp:Ammonia Ligase (Adp-Forming), EC 6.3.4.2
   ATP + NH3 + UTP → ADP + Phosphate + CTP + 2 H+  (cytosol)
   Genes: hhm:BN341_18130

58. Cytosine aminohydrolase, EC 3.5.4.1
   H2O + H+ + Cytosine → NH3 + Uracil  (cytosol)
   Genes: loki:Lokiarch_40350

59. Cytidylate Kinase, EC 2.7.4.14, 2.7.4.25
   ATP + CMP + H+ ⇌ ADP + CDP  (cytosol)
   Genes: cdc:CD196_1736

Subsystem: Pyrimidine metabolism